One subsystem of C_beijerinckii_791 (DriesClose/Validation-PaRMMoSaHN), a genome-scale metabolic model of an organism or community that the file does not name: 6 reactions and 3 genes.

reaction | equation | compartment | EC | gene rule | PMID
Dodecanoyl-[acyl-carrier-protein] hydrolase | H2O + Dodecanoyl-ACP -> H+ + ACP + ddca | cytosol | 3.1.2.21 | HFBJIN_03300 or HFBJIN_07820 or HFBJIN_24465 | -
fatty-acyl-ACP hydrolase | H2O + Decanoyl-ACP -> H+ + ACP + Decanoate | cytosol | 3.1.2.14 | - | -
fatty-acyl-ACP hydrolase | H2O + Myristoyl-ACP -> H+ + ACP + Myristic acid | cytosol | 3.1.2.14 | - | -
fatty-acyl-ACP hydrolase | H2O + Octanoyl-ACP -> H+ + ACP + octanoate | cytosol | 3.1.2.14 | - | -
fatty-acyl-ACP hydrolase | H2O + Octadecanoyl-ACP -> H+ + ACP + ocdca | cytosol | 3.1.2.14 | - | -
RXN-9548 | H2O + Stearoyl-[acyl-carrier protein] -> H+ + ACP + ocdca | cytosol | 3.1.2.14 | - | -

Subsystem: palmitoleate biosynthesis II (plants and bacteria)